Phenylalanine, tyrosine and tryptophan biosynthesis in an organism or community that the file does not name
Subsystem of MEint1091_SEED_model (celawson87/reverseEcology), a genome-scale metabolic model of an organism or community that the file does not name. It holds 13 reactions and 14 genes.
The model file names no subsystems; reactions are grouped by the subsystem or pathway that their identifiers have in BiGG, VMH, KEGG or MetaCyc, so a group may be only a fragment of its pathway.

- D-Erythrose4-phosphate + H2O + Phosphoenolpyruvate → DAHP + H+ + Phosphate in the cytosol_0. Phosphoenolpyruvate:D-erythrose-4-phosphate (EC 2.5.1.54), encoded by unknown genes and kb|g.261703.CDS.1565.
- DAHP → H+ + 5-Dehydroquinate + Phosphate in the cytosol_0. 2-Dehydro-3-deoxy-D-arabino-heptonate 7-phosphate phosphate-lyase (EC 4.6.1.3), encoded by kb|g.261703.CDS.1011.
- 5-Dehydroquinate → H2O + 3-Dehydroshikimate in the cytosol_0. 3-Dehydroquinate hydro-lyase (EC 4.2.1.10), encoded by kb|g.261703.CDS.1013.
- NADP + Shikimate ⇌ H+ + 3-Dehydroshikimate + NADPH in the cytosol_0. Shikimate:NADP+ 5-oxidoreductase (EC 1.1.1.25), encoded by kb|g.261703.CDS.1008.
- 3-phosphoshikimate + Phosphoenolpyruvate ⇌ 5-O--1-Carboxyvinyl-3-phosphoshikimate + H+ + Phosphate in the cytosol_0. Phosphoenolpyruvate:3-phosphoshikimate (EC 2.5.1.19), encoded by kb|g.261703.CDS.372.
- 5-O--1-Carboxyvinyl-3-phosphoshikimate → H+ + Phosphate + Chorismate in the cytosol_0. 5-O-(1-Carboxyvinyl)-3-phosphoshikimate phosphate-lyase (EC 4.2.3.5), encoded by kb|g.261703.CDS.1009.
- NH3 + Chorismate → H+ + Pyruvate + H2O + Anthranilate in the cytosol_0. Chorismate pyruvate-lyase (amino-accepting) (EC 4.1.3.27), encoded by (kb|g.261703.CDS.1794 or kb|g.261703.CDS.1039) and kb|g.261703.CDS.951.
- Anthranilate + PRPP → N-5-phosphoribosyl-anthranilate + PPi in the cytosol_0. N-(5-Phospho-D-ribosyl)anthranilate:pyrophosphate (EC 2.4.2.18), encoded by kb|g.261703.CDS.1790.
- N-5-phosphoribosyl-anthranilate ⇌ 1-(2-carboxyphenylamino)-1-deoxyribulose 5-phosphate in the cytosol_0. N-(5-Phospho-beta-D-ribosyl)anthranilate ketol-isomerase (EC 5.3.1.24), encoded by kb|g.261703.CDS.928.
- H+ + 1-(2-carboxyphenylamino)-1-deoxyribulose 5-phosphate → Indoleglycerol phosphate + H2O + CO2 in the cytosol_0. 1-(2-Carboxyphenylamino)-1-deoxy-D-ribulose-5-phosphate (EC 4.1.1.48), encoded by kb|g.261703.CDS.927.
- Indoleglycerol phosphate ⇌ Glyceraldehyde3-phosphate + indol in the cytosol_0. (1S,2R)-1-C-(indol-3-yl)glycerol 3-phosphate (EC 4.2.1.20), encoded by kb|g.261703.CDS.930 and kb|g.261703.CDS.929.
- indol + L-Serine → L-Tryptophan + H2O in the cytosol_0. L-Serine hydro-lyase (adding indoleglycerol-phosphate) (EC 4.2.1.20), encoded by kb|g.261703.CDS.930 and kb|g.261703.CDS.929.
- L-Glutamine + Chorismate → H+ + Pyruvate + L-Glutamate + Anthranilate in the cytosol_0. Chorismate pyruvate-lyase (amino-accepting) (EC 4.1.3.27), encoded by (kb|g.261703.CDS.1794 or kb|g.261703.CDS.1039) and kb|g.261703.CDS.951.

Genes: kb|g.261703.CDS.1011, kb|g.261703.CDS.1565, kb|g.261703.CDS.930, kb|g.261703.CDS.929, kb|g.261703.CDS.927, kb|g.261703.CDS.1013, kb|g.261703.CDS.1794, kb|g.261703.CDS.1039, kb|g.261703.CDS.951, kb|g.261703.CDS.1009, kb|g.261703.CDS.372, kb|g.261703.CDS.928, kb|g.261703.CDS.1008, kb|g.261703.CDS.1790